Methane metabolism in Capnocytophaga gingivalis
Subsystem of 1017.4 (emmamglass/Bacterial_Pathogens_GENRE_Database), a genome-scale metabolic model of Capnocytophaga gingivalis. It holds 6 reactions and 7 genes.
The model file names no subsystems; reactions are grouped by the subsystem or pathway that their identifiers have in BiGG, VMH, KEGG or MetaCyc, so a group may be only a fragment of its pathway.
The model names genes by KEGG entries, such as cgh:CGC50_13425. These are probably homologs, not this organism's own genes.

1. 5,10-methylenetetrahydromethanopterin:glycine hydroxymethyltransferase (rxn15964_c), EC 2.1.2.-, 2.1.2.1
   H4MPT + L-Serine <-> H2O + Glycine + 5,10-Methylenetetrahydromethanopterin  (cytosol)
   Genes: cgh:CGC50_13425

2. 5,10-Methylenetetrahydromethanopterin:coenzyme-F420 oxidoreductase (rxn03085_c), EC 1.5.98.2, 1.5.99.11
   Reduced coenzyme F420 + 5,10-Methylenetetrahydromethanopterin <-> Coenzyme F420 + 5-Methyl-H4MPT + H+  (cytosol)
   Genes: agm:DCE93_00245

3. Coenzyme B:coenzyme M:methanophenazine oxidoreductase (rxn03126_c), EC 1.8.98.1
   CoM-S-S-CoB + Dihydromethanophenazine <-> HTP + Methanophenazine + CoM  (cytosol)
   Genes: cgh:CGC50_13120

4. Fructose-Bisphosphate Aldolase, Putative (rxn31335_c), EC 4.1.2.13
   Glycerone-phosphate + Glyceraldehyde3-phosphate <-> D-fructose-1,6-bisphosphate  (cytosol)
   Genes: cgh:CGC50_13070 or cgh:CGC50_08045

5. Phosphofructokinase (rxn34257_c), EC 2.7.1.11
   ATP + D-fructose-6-phosphate <-> D-fructose-1,6-bisphosphate + ADP + H+  (cytosol)
   Genes: cgh:CGC50_01575

6. Fructose-1,6-Bisphosphatase, Putative / D-Fructose-1,6-Bisphosphate 1-Phosphohydrolase, Putative / Fbpase, Putative (rxn31218_c), EC 3.1.3.11
   H2O + D-fructose-1,6-bisphosphate <-> Phosphate + D-fructose-6-phosphate  (cytosol)
   Genes: cgh:CGC50_13605

Genes: agm:DCE93_00245, cgh:CGC50_13425, cgh:CGC50_13120, cgh:CGC50_01575, cgh:CGC50_13605, cgh:CGC50_13070, cgh:CGC50_08045